Burkholderia_xenovorans_LB400_SEED_model (yw595/SEED): Threonine degradation
Organism: Paraburkholderia xenovorans LB400
3 reactions and 4 genes.

reaction | equation | compartment | EC | gene rule | PMID
rxn00541: L-Threonine acetaldehyde-lyase | L-Threonine ⇌ Glycine + Acetaldehyde | cytosol | 4.1.2.5 | (peg.3189) or (peg.5834) | -
rxn00274: Succinyl-CoA:glycine C-succinyl-transferase(decarboxylating) | Acetyl-CoA + Glycine ⇌ CoA + L-2-Amino-acetoacetate | cytosol | 2.3.1.37 | peg.3981 | -
rxn01068: L-Threonine:NAD+ oxidoreductase | NAD + L-Threonine ⇌ NADH + H+ + L-2-Amino-acetoacetate | cytosol | 1.1.1.103 | peg.3980 | -